Pentose phosphate pathway in Bacteroides dorei ERR2230082
Subsystem of AGORA2 Bacteroides dorei ERR2230082, a genome-scale metabolic model of Bacteroides dorei ERR2230082, version 2.01. It holds 20 reactions and 23 genes.

1. Deoxyribokinase, EC 2.7.1.15
   ATP + 2-deoxy-D-ribose → 2-deoxy-D-ribose 5-phosphate(2-) + ADP + H+  (cytosol)
   Genes: ERR2230082.contigs.RAST.CDS.3780

2. 2-Deoxy-D-ribose-5-phosphate acetaldehyde-lyase, EC 4.1.2.4
   2-deoxy-D-ribose 5-phosphate(2-) ⇌ Acetaldehyde + Glyceraldehyde 3-phosphate  (cytosol)
   Genes: ERR2230082.contigs.RAST.CDS.983

3. 2-dehydro-3-deoxy-D-gluconate-6-phosphate, EC 4.1.2.14
   2-Dehydro-3-deoxy-D-gluconate 6-phosphate ⇌ Glyceraldehyde 3-phosphate + Pyruvate  (cytosol)
   Genes: ERR2230082.contigs.RAST.CDS.4445 and ERR2230082.contigs.RAST.CDS.4445

4. Transaldolase, EC 2.2.1.2
   Glyceraldehyde 3-phosphate + Sedoheptulose 7-phosphate ⇌ D-Erythrose 4-phosphate + D-Fructose 6-phosphate  (cytosol)
   Genes: ERR2230082.contigs.RAST.CDS.2629

5. Sedoheptulose 1,7-bisphosphate D-glyceraldehyde-3-phosphate-lyase, EC 4.1.2.13
   Sedoheptulose 1,7-bisphosphate ⇌ Dihydroxyacetone phosphate + D-Erythrose 4-phosphate  (cytosol)
   Genes: ERR2230082.contigs.RAST.CDS.1793 or (ERR2230082.contigs.RAST.CDS.3368 or ERR2230082.contigs.RAST.CDS.337)

6. Transketolase, EC 2.2.1.1
   D-Erythrose 4-phosphate + D-xylulose 5-phosphate(2-) ⇌ D-Fructose 6-phosphate + Glyceraldehyde 3-phosphate  (cytosol)
   Genes: ERR2230082.contigs.RAST.CDS.4533 or ERR2230082.contigs.RAST.CDS.4180 or ERR2230082.contigs.RAST.CDS.4179

7. Transketolase, EC 2.2.1.1
   alpha-D-Ribose 5-phosphate + D-xylulose 5-phosphate(2-) ⇌ Glyceraldehyde 3-phosphate + Sedoheptulose 7-phosphate  (cytosol)
   Genes: ERR2230082.contigs.RAST.CDS.4533 or ERR2230082.contigs.RAST.CDS.4180 or ERR2230082.contigs.RAST.CDS.4179

8. ATPSedoheptulose 7-phosphate 1-phosphotransferase, EC 2.7.1.11
   ATP + Sedoheptulose 7-phosphate → ADP + H+ + Sedoheptulose 1,7-bisphosphate  (cytosol)
   Genes: ERR2230082.contigs.RAST.CDS.3431 or ERR2230082.contigs.RAST.CDS.341 or ERR2230082.contigs.RAST.CDS.3466 or ERR2230082.contigs.RAST.CDS.3950

9. beta-D-Glucose-6-phosphateNADP+ 1-oxoreductase, EC 1.1.1.49
   beta-D-glucose 6-phosphate + NADP+ ⇌ 6-phospho-D-glucono-1,5-lactone + H+ + NADPH  (cytosol)
   Genes: ERR2230082.contigs.RAST.CDS.2005

10. 6-Phosphogluconolactonase, EC 3.1.1.31
   6-phospho-D-glucono-1,5-lactone + H2O → 6-Phospho-D-gluconate + H+  (cytosol)
   Genes: ERR2230082.contigs.RAST.CDS.2006 or ERR2230082.contigs.RAST.CDS.309

11. Phosphogluconate Dehydrogenase, EC 1.1.1.351, 1.1.1.44
   6-Phospho-D-gluconate + NADP+ → CO2 + NADPH + D-ribulose 5-phosphate(2-)  (cytosol)
   Genes: ERR2230082.contigs.RAST.CDS.2004

12. Ribulose 5-Phosphate 3-Epimerase, EC 5.1.3.1
   D-ribulose 5-phosphate(2-) ⇌ D-xylulose 5-phosphate(2-)  (cytosol)
   Genes: ERR2230082.contigs.RAST.CDS.1236

13. Ribose-5-Phosphate Isomerase, EC 5.3.1.6
   alpha-D-Ribose 5-phosphate ⇌ D-ribulose 5-phosphate(2-)  (cytosol)
   Genes: ERR2230082.contigs.RAST.CDS.4534

14. phosphogluconate dehydrogenase, NAD-dependent
   6-Phospho-D-gluconate + NAD+ → CO2 + NADH + D-ribulose 5-phosphate(2-)  (cytosol)
   Genes: ERR2230082.contigs.RAST.CDS.2004

15. glucose 6-phosphate dehydrogenase
   D-Glucose 6-phosphate + NADP+ → 6-phospho-D-glucono-1,5-lactone + H+ + NADPH  (cytosol)
   Genes: ERR2230082.contigs.RAST.CDS.2005

16. Ribokinase, EC 2.7.1.15
   ATP + D-ribose → ADP + H+ + alpha-D-Ribose 5-phosphate  (cytosol)
   Genes: ERR2230082.contigs.RAST.CDS.3780

17. Phosphoribosylpyrophosphate Synthetase, EC 2.7.6.1
   ATP + alpha-D-Ribose 5-phosphate ⇌ AMP + H+ + 5-Phospho-alpha-D-ribose 1-diphosphate  (cytosol)
   Genes: ERR2230082.contigs.RAST.CDS.1311

18. D-Ribulokinase, EC 2.7.1.47
   ATP + D-ribulose → ADP + H+ + D-ribulose 5-phosphate(2-)  (cytosol)
   Genes: ERR2230082.contigs.RAST.CDS.4532

19. L-ribulokinase (L-ribulose), EC 2.7.1.16
   ATP + L-Ribulose → ADP + H+ + L-Ribulose 5-phosphate  (cytosol)
   Genes: ERR2230082.contigs.RAST.CDS.4532

20. Xylulokinase, EC 2.7.1.17
   ATP + D-xylulose → ADP + H+ + D-xylulose 5-phosphate(2-)  (cytosol)
   Genes: ERR2230082.contigs.RAST.CDS.860

Genes: ERR2230082.contigs.RAST.CDS.3780, ERR2230082.contigs.RAST.CDS.983, ERR2230082.contigs.RAST.CDS.4445, ERR2230082.contigs.RAST.CDS.1793, ERR2230082.contigs.RAST.CDS.3368, ERR2230082.contigs.RAST.CDS.337, ERR2230082.contigs.RAST.CDS.2005, ERR2230082.contigs.RAST.CDS.2004, ERR2230082.contigs.RAST.CDS.3431, ERR2230082.contigs.RAST.CDS.341, ERR2230082.contigs.RAST.CDS.3466, ERR2230082.contigs.RAST.CDS.3950, ERR2230082.contigs.RAST.CDS.2006, ERR2230082.contigs.RAST.CDS.309, ERR2230082.contigs.RAST.CDS.1311, ERR2230082.contigs.RAST.CDS.4532, ERR2230082.contigs.RAST.CDS.1236, ERR2230082.contigs.RAST.CDS.4534, ERR2230082.contigs.RAST.CDS.2629, ERR2230082.contigs.RAST.CDS.4533, ERR2230082.contigs.RAST.CDS.4180, ERR2230082.contigs.RAST.CDS.4179, ERR2230082.contigs.RAST.CDS.860